One subsystem of No description (dengxiao01/model_contorl), a genome-scale metabolic model of Caenorhabditis elegans: 11 reactions and 9 genes.
The model file names no subsystems; reactions are grouped by the subsystem or pathway that their identifiers have in BiGG, VMH, KEGG or MetaCyc, so a group may be only a fragment of its pathway.

1. mnxr188145, EC 1.6.6.8, 1.7.1.7
   GMP + 2 H(+) + NADPH <=> IMP + NADP(+) + NH4(+)  (generic compartment 1)
   Genes: gmpr-1

2. mnxr188253, EC 1.1.1.205
   NADH + XMP + H(+) <=> IMP + NAD(+) + H2O  (generic compartment 1)
   Genes: T22D1.3

3. mnxr192666, EC 6.3.4.4
   IMP + GTP + L-aspartate + 2 H(+) <=> GDP + N6-(1,2-Dicarboxyethyl)-AMP + phosphate  (generic compartment 1)
   Genes: adss-1;C37H5.6

4. mnxr190613, EC 4.3.2.2
   N6-(1,2-Dicarboxyethyl)-AMP <=> 4 H(+) + AMP + fumarate  (generic compartment 1)
   Genes: adsl-1;R06C7.5

5. mnxr189171, EC 4.3.2.2
   5-amino-1-(5-phospho-beta-D-ribosyl)imidazole-4-carboxamide + fumarate <=> (2S)-2-[5-amino-1-(5-phospho-beta-D-ribosyl)imidazole-4-carboxamido]succinate  (generic compartment 1)
   Genes: adsl-1;R06C7.5

6. mnxr188594, EC 4.1.1.23
   orotidine 5'-phosphate + H(+) <=> UMP + CO2  (generic compartment 1)
   Genes: umps-1;rad-6;T07C4.1

7. mnxr188600, EC 2.4.2.10
   orotidine 5'-phosphate + diphosphate <=> 5-phospho-alpha-D-ribose 1-diphosphate + orotate  (generic compartment 1)
   Genes: R12E2.11 or umps-1;rad-6;T07C4.1

8. mnxr192558, EC 2.1.3.2
   L-aspartate + carbamoyl phosphate <=> H(+) + N-carbamoyl-L-aspartate + phosphate  (generic compartment 1)
   Genes: pyr-1;D2085.1

9. mnxr97428, EC 3.5.2.3
   H(+) + N-carbamoyl-L-aspartate <=> (S)-dihydroorotate + H2O  (generic compartment 1)
   Genes: pyr-1;D2085.1

10. mnxr165854, EC 6.3.5.3
   N(2)-formyl-N(1)-(5-phospho-beta-D-ribosyl)glycinamide + L-glutamine + ATP + H2O <=> 2-formamido-N(1)-(5-O-phospho-beta-D-ribosyl)acetamidine + H(+) + ADP + L-glutamate + phosphate  (generic compartment 1)
   Genes: pfas-1;F10F2.2

11. mnxr188149, EC 6.3.5.2
   GMP + diphosphate + 2 H(+) + AMP + L-glutamate <=> XMP + L-glutamine + ATP + H2O  (generic compartment 1)
   Genes: gmps-1;M106.4

Subsystem: Purine and Pyrimidine Biosynthesis